One subsystem of Path2Models BMID000000142788, a genome-scale metabolic model of Bordetella bronchiseptica 253: 1 reaction and 9 genes.
The model assigns no subsystems; reactions are grouped by the KEGG pathway of their KEGG reaction, so a group may be only a fragment of its pathway. Arrows are two-way because the pipeline did not curate directions.

reaction | equation | compartment | EC | gene rule | PMID
Acetyl-CoA:carbon-dioxide ligase (ADP-forming) | H(+) + malonyl-CoA(5-) + ADP + phosphate ⇌ acetyl-CoA(4-) + ATP + bicarbonate | intracellular | 6.4.1.2 | BN112_0505 or BN112_1778 or BN112_1884 or BN112_1890 or BN112_3687 or BN112_3688 or BN112_4032 or BN112_4033 or BN112_4643 | -

Subsystem: Aflatoxin biosynthesis